salicylate degradation I in Hyphomicrobium nitrativorans
Subsystem of Hyphomicrobium-nitrativorans (paromita98/RECONSTRUCTION-OF-GENOME-SCALE-METABOLIC-MODEL), a genome-scale metabolic model of Hyphomicrobium nitrativorans. It holds 5 reactions.

1. salicylate,NADH:oxygen oxidoreductase (1-hydroxylating, decarboxylating), EC 1.14.13.1
   2 H+ + O2 + NADH + SALC -> CO2 + H2O + NAD + Catechol  (cytosol)
   KEGG R00818; MetaNetX MNXR106704

2. 1-hydroxy-2-naphthoate,NADH:oxygen oxidoreductase (2-hydroxylating, decarboxylating), EC 1.14.13.1
   2 H+ + O2 + NADH + 1-Hydroxy-2-naphthoate -> CO2 + H2O + NAD + 1,2-Naphthalenediol  (cytosol)
   KEGG R05632; MetaNetX MNXR109726

3. salicylate,NADH:oxygen oxidoreductase (1-hydroxylating,decarboxylating), EC 1.14.13.1
   2 H+ + O2 + NADH + 3-Methylsalicylate -> CO2 + H2O + NAD + 3-Methylcatechol  (cytosol)
   KEGG R06915; MetaNetX MNXR110640

4. salicylate,NADH:oxygen oxidoreductase (1-hydroxylating,decarboxylating), EC 1.14.13.1
   2 H+ + O2 + NADH + 4-Hydroxymethylsalicylate -> CO2 + H2O + NAD + 4-Hydroxymethylcatechol  (cytosol)
   KEGG R06936; MetaNetX MNXR110661

5. salicylate,NADH:oxygen oxidoreductase (1-hydroxylating,decarboxylating), EC 1.14.13.1
   2 H+ + O2 + NADH + m-Cresotic acid -> CO2 + H2O + NAD + 4-Methylcatechol  (cytosol)
   KEGG R06939; MetaNetX MNXR110664